One subsystem of SRR9206439.asm1 (Gibbons-Lab/2021_microbiome_course_data), a genome-scale metabolic model of an organism or community that the file does not name: 223 reactions and 82 genes (part 1 of 2).
The model file names no subsystems; reactions are grouped by the subsystem or pathway that their identifiers have in BiGG, VMH, KEGG or MetaCyc, so a group may be only a fragment of its pathway.

reaction | equation | compartment | EC | gene rule | PMID
1,2 diacylglycerol transport via flipping (periplasm to cytoplasm, n-C12:0) | 1,2-Diacyl-sn-glycerol (didodecanoyl, n-C12:0) [periplasm] => 1,2-Diacyl-sn-glycerol (didodecanoyl, n-C12:0) [cytosol] | several | - | - | -
1,2 diacylglycerol transport via flipping (periplasm to cytoplasm, n-C14:0) | 1,2-Diacyl-sn-glycerol (ditetradecanoyl, n-C14:0) [periplasm] => 1,2-Diacyl-sn-glycerol (ditetradecanoyl, n-C14:0) [cytosol] | several | - | - | -
1,2 diacylglycerol transport via flipping (periplasm to cytoplasm, n-C14:1) | 1,2-Diacyl-sn-glycerol (ditetradec-7-enoyl, n-C14:1) [periplasm] => 1,2-Diacyl-sn-glycerol (ditetradec-7-enoyl, n-C14:1) [cytosol] | several | - | - | -
1,2 diacylglycerol transport via flipping (periplasm to cytoplasm, n-C16:0) | 1,2-Diacyl-sn-glycerol (dihexadecanoyl, n-C16:0) [periplasm] => 1,2-Diacyl-sn-glycerol (dihexadecanoyl, n-C16:0) [cytosol] | several | - | - | -
1,2 diacylglycerol transport via flipping (periplasm to cytoplasm, n-C16:1) | 1,2-Diacyl-sn-glycerol (dihexadec-9-enoyl, n-C16:1) [periplasm] => 1,2-Diacyl-sn-glycerol (dihexadec-9-enoyl, n-C16:1) [cytosol] | several | - | - | -
1,2 diacylglycerol transport via flipping (periplasm to cytoplasm, n-C18:0) | 1,2-Diacyl-sn-glycerol (dioctadecanoyl, n-C18:0) [periplasm] => 1,2-Diacyl-sn-glycerol (dioctadecanoyl, n-C18:0) [cytosol] | several | - | - | -
1,2 diacylglycerol transport via flipping (periplasm to cytoplasm, n-C18:1) | 1,2-Diacyl-sn-glycerol (dioctadec-11-enoyl, n-C18:1) [periplasm] => 1,2-Diacyl-sn-glycerol (dioctadec-11-enoyl, n-C18:1) [cytosol] | several | - | - | -
(R)-Propane-1,2-diol facilitated transport (periplasm) | (R)-Propane-1,2-diol [periplasm] <=> (R)-Propane-1,2-diol [cytosol] | several | - | k141_82_165 | -
(S)-Propane-1,2-diol facilitated transport (periplasm) | (S)-Propane-1,2-diol [periplasm] <=> (S)-Propane-1,2-diol [cytosol] | several | - | k141_82_165 | -
1,4-alpha-D-glucan transport via ABC system (periplasm) | 1,4-alpha-D-glucan [periplasm] + ATP [cytosol] + H2O [cytosol] => 1,4-alpha-D-glucan [cytosol] + ADP [cytosol] + H+ [cytosol] + Phosphate [cytosol] | several | - | k141_73_15 or k141_94_126 | -
2 5 diketo D gluconate transport via proton symport  reversible  periplasm | 2,5-diketo-D-gluconate [periplasm] + H+ [periplasm] => 2,5-diketo-D-gluconate [cytosol] + H+ [cytosol] | several | - | - | -
2-Acyl-sn-glycero-3-phosphoethanolamine (n-C12:0) transporter via facilitated diffusion (periplasm) | 2-Acyl-sn-glycero-3-phosphoethanolamine (n-C12:0) [periplasm] => 2-Acyl-sn-glycero-3-phosphoethanolamine (n-C12:0) [cytosol] | several | - | - | -
2-Acyl-sn-glycero-3-phosphoethanolamine (n-C14:0) transporter via facilitated diffusion (periplasm) | 2-Acyl-sn-glycero-3-phosphoethanolamine (n-C14:0) [periplasm] => 2-Acyl-sn-glycero-3-phosphoethanolamine (n-C14:0) [cytosol] | several | - | - | -
2-Acyl-sn-glycero-3-phosphoethanolamine (n-C14:1) transporter via facilitated diffusion (periplasm) | 2-Acyl-sn-glycero-3-phosphoethanolamine (n-C14:1) [periplasm] => 2-Acyl-sn-glycero-3-phosphoethanolamine (n-C14:1) [cytosol] | several | - | - | -
2-Acyl-sn-glycero-3-phosphoethanolamine (n-C16:0) transporter via facilitated diffusion (periplasm) | 2-Acyl-sn-glycero-3-phosphoethanolamine (n-C16:0) [periplasm] => 2-Acyl-sn-glycero-3-phosphoethanolamine (n-C16:0) [cytosol] | several | - | - | -
2-Acyl-sn-glycero-3-phosphoethanolamine (n-C16:1) transporter via facilitated diffusion (periplasm) | 2-Acyl-sn-glycero-3-phosphoethanolamine (n-C16:1) [periplasm] => 2-Acyl-sn-glycero-3-phosphoethanolamine (n-C16:1) [cytosol] | several | - | - | -
2-Acyl-sn-glycero-3-phosphoethanolamine (n-C18:0) transporter via facilitated diffusion (periplasm) | 2-Acyl-sn-glycero-3-phosphoethanolamine (n-C18:0) [periplasm] => 2-Acyl-sn-glycero-3-phosphoethanolamine (n-C18:0) [cytosol] | several | - | - | -
2-Acyl-sn-glycero-3-phosphoethanolamine (n-C18:1) transporter via facilitated diffusion (periplasm) | 2-Acyl-sn-glycero-3-phosphoethanolamine (n-C18:1) [periplasm] => 2-Acyl-sn-glycero-3-phosphoethanolamine (n-C18:1) [cytosol] | several | - | - | -
2-Acyl-sn-glycero-3-phosphoglycerol (n-C12:0) transporter via facilitated diffusion (periplasm) | 2-Acyl-sn-glycero-3-phosphoglycerol (n-C12:0) [periplasm] => 2-Acyl-sn-glycero-3-phosphoglycerol (n-C12:0) [cytosol] | several | - | - | -
2-Acyl-sn-glycero-3-phosphoglycerol (n-C14:1) transporter via facilitated diffusion (periplasm) | 2-Acyl-sn-glycero-3-phosphoglycerol (n-C14:1) [periplasm] => 2-Acyl-sn-glycero-3-phosphoglycerol (n-C14:1) [cytosol] | several | - | - | -
2-Acyl-sn-glycero-3-phosphoglycerol (n-C16:1) transporter via facilitated diffusion (periplasm) | 2-Acyl-sn-glycero-3-phosphoglycerol (n-C16:1) [periplasm] => 2-Acyl-sn-glycero-3-phosphoglycerol (n-C16:1) [cytosol] | several | - | - | -
2-Acyl-sn-glycero-3-phosphoglycerol (n-C18:1) transporter via facilitated diffusion (periplasm) | 2-Acyl-sn-glycero-3-phosphoglycerol (n-C18:1) [periplasm] => 2-Acyl-sn-glycero-3-phosphoglycerol (n-C18:1) [cytosol] | several | - | - | -
2 ketogluconate transporter | 2-Dehydro-D-gluconate [periplasm] + H+ [periplasm] => 2-Dehydro-D-gluconate [cytosol] + H+ [cytosol] | several | - | - | -
4 Oxopentanoate transport via Na symport | 4 Oxopentanoate [periplasm] + Sodium [periplasm] => 4 Oxopentanoate [cytosol] + Sodium [cytosol] | several | - | - | -
N-Acetyl-D-glucosamine transport via PEP:Pyr PTS  (periplasm) | N-Acetyl-D-glucosamine [periplasm] + Phosphoenolpyruvate [cytosol] => N-Acetyl-D-glucosamine 6-phosphate [cytosol] + Pyruvate [cytosol] | several | - | k141_97_42 | -
Adenine transport via proton symport (reversible) (periplasm) | Adenine [periplasm] + H+ [periplasm] => Adenine [cytosol] + H+ [cytosol] | several | - | k141_2_26 | -
Adenosine transport in via proton symport (periplasm) | Adenosine [periplasm] + H+ [periplasm] => Adenosine [cytosol] + H+ [cytosol] | several | - | k141_112_129 | -
D-alanyl-D-alanine (DalaDala) transport via ABC system (periplasm) | D-Alanyl-D-alanine [periplasm] + ATP [cytosol] + H2O [cytosol] => ADP [cytosol] + D-Alanyl-D-alanine [cytosol] + H+ [cytosol] + Phosphate [cytosol] | several | - | k141_31_138 | -
L-alanine transport via ABC system (periplasm) | L-Alanine [periplasm] + ATP [cytosol] + H2O [cytosol] => ADP [cytosol] + L-Alanine [cytosol] + H+ [cytosol] + Phosphate [cytosol] | several | - | k141_106_34 or k141_33_6 or (k141_33_6 and k141_74_7) | -
L-alanine transport in via proton symport (periplasm) | L-Alanine [periplasm] + H+ [periplasm] => L-Alanine [cytosol] + H+ [cytosol] | several | - | k141_112_75 | -
L-alanine transport in via sodium symport (periplasm) | L-Alanine [periplasm] + Sodium [periplasm] => L-Alanine [cytosol] + Sodium [cytosol] | several | - | k141_2_29 | -
D-allose transport via ABC system (periplasm) | D-Allose [periplasm] + ATP [cytosol] + H2O [cytosol] => ADP [cytosol] + D-Allose [cytosol] + H+ [cytosol] + Phosphate [cytosol] | several | - | k141_74_7 | -
Ampicilin transport  periplasm | Ampicillin [periplasm] => Ampicillin [cytosol] | several | - | - | -
L-arginine transport via ABC system (periplasm) | L-Arginine [periplasm] + ATP [cytosol] + H2O [cytosol] => ADP [cytosol] + L-Arginine [cytosol] + H+ [cytosol] + Phosphate [cytosol] | several | 3.6.3.21 | k141_24_14 or k141_27_8 or k141_94_113 | -
Arsenite transporter via sodium antiport (periplasm) | Arsenite [cytosol] + Sodium [periplasm] => Arsenite [periplasm] + Sodium [cytosol] | several | - | k141_31_274 | -
L-aspartate transport via ABC system (periplasm) | L-Aspartate [periplasm] + ATP [cytosol] + H2O [cytosol] => ADP [cytosol] + L-Aspartate [cytosol] + H+ [cytosol] + Phosphate [cytosol] | several | 3.6.3.21 | k141_27_8 or k141_33_8 or k141_94_21 | -
L-aspartate uptake via facillitated diffusion | L-Aspartate [periplasm] <=> L-Aspartate [cytosol] | several | - | k141_59_67 | -
Succinate:aspartate antiporter (periplasm) | L-Aspartate [periplasm] + Succinate [cytosol] <=> L-Aspartate [cytosol] + Succinate [periplasm] | several | - | k141_37_7 | -
Succinate transport via diffusion in (periplasm) | Succinate [periplasm] <=> Succinate [cytosol] | several | - | k141_59_67 | -
Succinate:fumarate antiporter (periplasm) | Fumarate [periplasm] + Succinate [cytosol] <=> Fumarate [cytosol] + Succinate [periplasm] | several | - | k141_37_7 | -
Fumarate transport via diffusion in (periplasm) | Fumarate [periplasm] <=> Fumarate [cytosol] | several | - | k141_59_67 | -
Succintate transport via proton symport (3 H) (periplasm) | 3 H+ [periplasm] + Succinate [periplasm] => 3 H+ [cytosol] + Succinate [cytosol] | several | - | k141_37_7 | -
Succinate:malate antiporter (periplasm) | L-Malate [periplasm] + Succinate [cytosol] <=> L-Malate [cytosol] + Succinate [periplasm] | several | - | k141_37_7 | -
Succinate:D-tartrate antiporter (periplasm) | Succinate [cytosol] + D-tartrate [periplasm] <=> Succinate [periplasm] + D-tartrate [cytosol] | several | - | k141_37_7 | -
D Tartrate facilitated transport periplasm | D-tartrate [periplasm] <=> D-tartrate [cytosol] | several | - | k141_74_31 | -
L-asparate transport via proton symport (3 H) (periplasm) | L-Aspartate [periplasm] + 3 H+ [periplasm] => L-Aspartate [cytosol] + 3 H+ [cytosol] | several | - | k141_37_7 | -
L-aspartate transport in via proton symport (periplasm) | L-Aspartate [periplasm] + H+ [periplasm] => L-Aspartate [cytosol] + H+ [cytosol] | several | - | k141_106_51 | -
Bicarbonate transport via ABC system (periplasm) | ATP [cytosol] + H2O [cytosol] + Bicarbonate [periplasm] => ADP [cytosol] + H+ [cytosol] + Bicarbonate [cytosol] + Phosphate [cytosol] | several | - | k141_103_32 and k141_31_138 | -
Calcium transport via ABC system (periplasm) | ATP [cytosol] + Calcium [periplasm] + H2O [cytosol] => ADP [cytosol] + Calcium [cytosol] + H+ [cytosol] + Phosphate [cytosol] | several | 3.6.3.8 | k141_17_26 or k141_31_52 | -
L-Cysteinylglycine (Cys-Gly) transport via ABC system (periplasm) | ATP [cytosol] + Cys Gly [periplasm] + H2O [cytosol] => ADP [cytosol] + Cys Gly [cytosol] + H+ [cytosol] + Phosphate [cytosol] | several | - | k141_31_138 | -
Choline transport via ABC system (periplasm) | ATP [cytosol] + Choline [periplasm] + H2O [cytosol] => ADP [cytosol] + Choline [cytosol] + H+ [cytosol] + Phosphate [cytosol] | several | - | k141_101_7 or (k141_101_6 and k141_101_7) | -
Chloramphenicol transport via diffusion  periplasm to cytosol | Chloramphenicol [periplasm] => Chloramphenicol [cytosol] | several | - | - | -
CO2 transporter via diffusion (periplasm) | CO2 [periplasm] <=> CO2 [cytosol] | several | - | none (spontaneous) | -
L-carnitine transport via ABC system (periplasm) | ATP [cytosol] + L-Carnitine [periplasm] + H2O [cytosol] => ADP [cytosol] + L-Carnitine [cytosol] + H+ [cytosol] + Phosphate [cytosol] | several | - | k141_101_7 or (k141_101_6 and k141_101_7) or (k141_101_5 and k141_101_6 and k141_101_7) | -
Crotonobetaine transport via ABC system (periplasm) | ATP [cytosol] + Crotonobetaine [periplasm] + H2O [cytosol] => ADP [cytosol] + Crotonobetaine [cytosol] + H+ [cytosol] + Phosphate [cytosol] | several | - | (k141_101_6 and k141_101_7) or (k141_101_5 and k141_101_6 and k141_101_7) | -
Cronobetaine outward transport (H+ antiport) | Crotonobetaine [periplasm] + H+ [periplasm] <=> Crotonobetaine [cytosol] + H+ [cytosol] | several | - | - | -
Copper transport via ABC system (periplasm) | ATP [cytosol] + Copper [periplasm] + H2O [cytosol] => ADP [cytosol] + Copper [cytosol] + H+ [cytosol] + Phosphate [cytosol] | several | 3.6.3.4 | k141_106_140 or k141_54_20 | -
Cytidine transport in via proton symport (periplasm) | Cytidine [periplasm] + H+ [periplasm] => Cytidine [cytosol] + H+ [cytosol] | several | - | k141_112_129 | -
Co transport via diffusion (periplasm to cytosol) | Carbon monoxide [periplasm] <=> Carbon monoxide [cytosol] | several | - | none (spontaneous) | -
Deoxyadenosine transport in via proton symport (periplasm) | Deoxyadenosine [periplasm] + H+ [periplasm] => Deoxyadenosine [cytosol] + H+ [cytosol] | several | - | k141_112_129 | -
D-alanine transport via ABC peptide transporter | D-Alanine [periplasm] + ATP [cytosol] + H2O [cytosol] => ADP [cytosol] + D-Alanine [cytosol] + H+ [cytosol] + Phosphate [cytosol] | several | - | - | -
Deoxycytidine transport in via proton symport (periplasm) | Deoxycytidine [periplasm] + H+ [periplasm] => Deoxycytidine [cytosol] + H+ [cytosol] | several | - | k141_112_129 | -
Deoxyguanosine transport in via proton symport (periplasm) | Deoxyguanosine [periplasm] + H+ [periplasm] => Deoxyguanosine [cytosol] + H+ [cytosol] | several | - | k141_112_129 | -
Deoxyinosine transport in via proton symport (periplasm) | Deoxyinosine [periplasm] + H+ [periplasm] => Deoxyinosine [cytosol] + H+ [cytosol] | several | - | k141_112_129 | -
Deoxy D ribose transport via proton symport periplasm | Deoxyribose [periplasm] + H+ [periplasm] => Deoxyribose [cytosol] + H+ [cytosol] | several | - | k141_28_10 | -
Deoxyuridine transport in via proton symport (periplasm) | Deoxyuridine [periplasm] + H+ [periplasm] => Deoxyuridine [cytosol] + H+ [cytosol] | several | - | k141_112_129 | -
1-deoxy-d-xyluose transport | 1-deoxy-D-xylulose [periplasm] + H+ [periplasm] => 1-deoxy-D-xylulose [cytosol] + H+ [cytosol] | several | - | - | -
D-lactate transport via proton symport (periplasm) | H+ [periplasm] + D-Lactate [periplasm] => H+ [cytosol] + D-Lactate [cytosol] | several | - | k141_94_99 | -
Fatty-acid--CoA ligase (pentanoate / valerate transport via vectoral Co-A coupling) | ATP [cytosol] + CoA [cytosol] + H+ [periplasm] + Pentanoate [periplasm] => AMP [cytosol] + H+ [cytosol] + Diphosphate [cytosol] + Pentanoyl-CoA [cytosol] | several | - | k141_2_76 or k141_92_23 | -
Formaldehyde transport via diffusion (periplasm) | Formaldehyde [periplasm] <=> Formaldehyde [cytosol] | several | - | none (spontaneous) | -
Iron (III) transport via ABC system (GTP) (periplasm) | Iron (Fe3+) [periplasm] + GTP [cytosol] + H2O [cytosol] => Iron (Fe3+) [cytosol] + GDP [cytosol] + H+ [cytosol] + Phosphate [cytosol] | several | - | k141_103_199 | -
Enterochelin transport2 via ABC system periplasm | ATP [cytosol] + Enterochelin [cytosol] + H2O [cytosol] => ADP [cytosol] + Enterochelin [periplasm] + H+ [cytosol] + Phosphate [cytosol] | several | - | k141_100_28 | -
Fructose transport via PEP:Pyr PTS (f6p generating) (periplasm) | D-Fructose [periplasm] + Phosphoenolpyruvate [cytosol] => D-Fructose 6-phosphate [cytosol] + Pyruvate [cytosol] | several | - | k141_97_42 | -
D-fructose transport via PEP:Pyr PTS (periplasm) | D-Fructose [periplasm] + Phosphoenolpyruvate [cytosol] => D-Fructose 1-phosphate [cytosol] + Pyruvate [cytosol] | several | - | k141_97_42 | -
L-fucose transport via proton symport (periplasm) | L-Fucose [periplasm] + H+ [periplasm] => L-Fucose [cytosol] + H+ [cytosol] | several | - | k141_78_83 | -
Fumarate transport via proton symport (3 H) (periplasm) | Fumarate [periplasm] + 3 H+ [periplasm] => Fumarate [cytosol] + 3 H+ [cytosol] | several | - | k141_37_7 | -
Sn-glycerol-3-phosphoglycerol transport via ABC system (periplasm) | ATP [cytosol] + Glycerophosphoglycerol [periplasm] + H2O [cytosol] => ADP [cytosol] + Glycerophosphoglycerol [cytosol] + H+ [cytosol] + Phosphate [cytosol] | several | - | - | -
D-galactarte transport via proton symport, reversible (periplasm) | D-Galactarate [periplasm] + H+ [periplasm] => D-Galactarate [cytosol] + H+ [cytosol] | several | - | k141_82_155 or k141_82_68 | -
D-galactose transport via ABC system (periplasm) | ATP [cytosol] + D-Galactose [periplasm] + H2O [cytosol] => ADP [cytosol] + D-Galactose [cytosol] + H+ [cytosol] + Phosphate [cytosol] | several | 3.6.3.17 | k141_74_7 | -
D-galactose transport in via proton symport (periplasm) | D-Galactose [periplasm] + H+ [periplasm] => D-Galactose [cytosol] + H+ [cytosol] | several | - | k141_112_65 or k141_78_94 | -
D-glucuronate transport via proton symport, reversible (periplasm) | D-Glucuronate [periplasm] + H+ [periplasm] => D-Glucuronate [cytosol] + H+ [cytosol] | several | - | k141_71_36 | -
D-glucose transport via PEP:Pyr PTS (periplasm) | D-Glucose [periplasm] + Phosphoenolpyruvate [cytosol] => D-Glucose 6-phosphate [cytosol] + Pyruvate [cytosol] | several | - | k141_97_42 | -
D-glucose transport in via proton symport (periplasm) | D-Glucose [periplasm] + H+ [periplasm] => D-Glucose [cytosol] + H+ [cytosol] | several | - | k141_112_65 or k141_31_283 or k141_78_94 | -
L-glutamine transport via ABC system (periplasm) | ATP [cytosol] + L-Glutamine [periplasm] + H2O [cytosol] => ADP [cytosol] + L-Glutamine [cytosol] + H+ [cytosol] + Phosphate [cytosol] | several | 3.6.3.21 | k141_78_61 | -
4-aminobutyrate/glutamate antiport (periplasm) | 4-Aminobutanoate [cytosol] + L-Glutamate [periplasm] <=> 4-Aminobutanoate [periplasm] + L-Glutamate [cytosol] | several | - | k141_17_59 | -
L-glutamate transport via ABC system (periplasm) | ATP [cytosol] + L-Glutamate [periplasm] + H2O [cytosol] => ADP [cytosol] + L-Glutamate [cytosol] + H+ [cytosol] + Phosphate [cytosol] | several | 3.6.3.21 | k141_27_8 or k141_33_8 or k141_94_21 | -
L-glutamate transport via proton symport, reversible (periplasm) | L-Glutamate [periplasm] + H+ [periplasm] => L-Glutamate [cytosol] + H+ [cytosol] | several | - | k141_106_51 | -
Glyceraldehyde facilitated diffusion (periplasm) | D-Glyceraldehyde [periplasm] <=> D-Glyceraldehyde [cytosol] | several | - | k141_82_165 | -
Glycolate transport via proton symport, reversible (periplasm) | Glycolate [periplasm] + H+ [periplasm] => Glycolate [cytosol] + H+ [cytosol] | several | - | k141_94_99 | -
Glycerol transport via channel (periplasm) | Glycerol [cytosol] <=> Glycerol [periplasm] | several | - | k141_82_165 (can also be spontaneous) | -
Guanosine transport in via proton symport (periplasm) | Guanosine [periplasm] + H+ [periplasm] => Guanosine [cytosol] + H+ [cytosol] | several | - | k141_112_129 | -
Guanine transport in via proton symport (periplasm) | Guanine [periplasm] + H+ [periplasm] => Guanine [cytosol] + H+ [cytosol] | several | - | k141_2_26 | -
Guanine transport via diffusion (periplasm) | Guanine [periplasm] <=> Guanine [cytosol] | several | - | k141_2_26 | -
H2O transport via diffusion (periplasm) | H2O [periplasm] <=> H2O [cytosol] | several | - | k141_82_165 (can also be spontaneous) | -
Hydrogen transport diffusion (periplasm) | Hydrogen [periplasm] <=> Hydrogen [cytosol] | several | - | (k141_82_139 and k141_82_141) (can also be spontaneous) | -
Mercury  Hg2  transport via diffusion  periplasm to cytoplasm | Mercury charged 2 [periplasm] => Mercury charged 2 [cytosol] | several | - | - | -
L-histidine transport via ABC system (periplasm) | ATP [cytosol] + H2O [cytosol] + L-Histidine [periplasm] => ADP [cytosol] + H+ [cytosol] + L-Histidine [cytosol] + Phosphate [cytosol] | several | 3.6.3.21 | k141_106_34 or k141_27_8 | -
L-isoleucine transport via ABC system (periplasm) | ATP [cytosol] + H2O [cytosol] + L-Isoleucine [periplasm] => ADP [cytosol] + H+ [cytosol] + L-Isoleucine [cytosol] + Phosphate [cytosol] | several | - | k141_27_8 or k141_33_6 or (k141_106_34 and k141_33_6) or (k141_33_6 and k141_74_7) | -
Indole transport via proton symport, irreversible (periplasm) | H+ [periplasm] + Indole [periplasm] => H+ [cytosol] + Indole [cytosol] | several | - | k141_100_76 or (k141_100_76 and k141_24_23) | -
Inosine transport in via proton symport (periplasm) | H+ [periplasm] + Inosine [periplasm] => H+ [cytosol] + Inosine [cytosol] | several | - | k141_112_129 | -
L-alanyl-D-glutamate transport in via proton symport (periplasm) | L-alanine-D-glutamate [periplasm] + H+ [periplasm] => L-alanine-D-glutamate [cytosol] + H+ [cytosol] | several | - | k141_112_75 | -
L-alanyl-L-glutamate transport in via proton symport (periplasm) | L-alanine-L-glutamate [periplasm] + H+ [periplasm] => L-alanine-L-glutamate [cytosol] + H+ [cytosol] | several | - | k141_112_75 | -
Lactose transport via proton aniport (periplasm) | H+ [periplasm] + Lactose [cytosol] => H+ [cytosol] + Lactose [periplasm] | several | - | k141_59_28 | -
L-leucine transport via ABC system (periplasm) | ATP [cytosol] + H2O [cytosol] + L-Leucine [periplasm] => ADP [cytosol] + H+ [cytosol] + L-Leucine [cytosol] + Phosphate [cytosol] | several | - | k141_106_34 or k141_27_8 or k141_33_6 or (k141_106_34 and k141_33_6) or (k141_33_6 and k141_74_7) | -
L-Lyxose transport via proton symport (periplasm) | H+ [periplasm] + L-Lyxose [periplasm] => H+ [cytosol] + L-Lyxose [cytosol] | several | - | k141_2_87 | -
L-lactate reversible transport via proton symport (periplasm) | H+ [periplasm] + L-Lactate [periplasm] => H+ [cytosol] + L-Lactate [cytosol] | several | - | k141_94_99 | -
Maltohexaose transport via ABC system (periplasm) | ATP [cytosol] + H2O [cytosol] + Maltohexaose [periplasm] => ADP [cytosol] + H+ [cytosol] + Maltohexaose [cytosol] + Phosphate [cytosol] | several | - | k141_73_15 or k141_94_126 | -
Maltose transport via ABC system (periplasm) | ATP [cytosol] + H2O [cytosol] + Maltose [periplasm] => ADP [cytosol] + H+ [cytosol] + Maltose [cytosol] + Phosphate [cytosol] | several | 3.6.3.19 | k141_73_15 or k141_94_126 | -
Maltose transport via PEP:Pyr PTS (periplasm) | Maltose [periplasm] + Phosphoenolpyruvate [cytosol] => Maltose 6'-phosphate [cytosol] + Pyruvate [cytosol] | several | - | k141_97_42 | -
Malate transport via proton symport (3 H) (periplasm) | 3 H+ [periplasm] + L-Malate [periplasm] => 3 H+ [cytosol] + L-Malate [cytosol] | several | - | k141_37_7 | -
D-mannose transport via PEP:Pyr PTS (periplasm) | D-Mannose [periplasm] + Phosphoenolpyruvate [cytosol] => D-Mannose 6-phosphate [cytosol] + Pyruvate [cytosol] | several | - | k141_97_42 | -
Methanol reversible transport via diffusion (periplasm) | Methanol [periplasm] <=> Methanol [cytosol] | several | - | none (spontaneous) | -
L-methionine transport via ABC system (periplasm) | ATP [cytosol] + H2O [cytosol] + L-Methionine [periplasm] => ADP [cytosol] + H+ [cytosol] + L-Methionine [cytosol] + Phosphate [cytosol] | several | - | k141_27_8 or k141_43_113 or (k141_3_4 and k141_43_113) or (k141_3_5 and k141_43_113) | -
Magnesium transport in via proton symport (periplasm) | H+ [periplasm] + Magnesium [periplasm] => H+ [cytosol] + Magnesium [cytosol] | several | - | k141_20_19 | -
Passive diffusion | M-Xylene [periplasm] <=> M-Xylene [cytosol] | several | - | - | -
Nitrogen exchange, diffusion (periplasm) | Nitrogen [periplasm] <=> Nitrogen [cytosol] | several | - | - | -
Ammonia transport out via proton antiport | H+ [periplasm] + Ammonium [cytosol] => H+ [cytosol] + Ammonium [periplasm] | several | - | k141_43_122 | -
Nitrate transport via ABC system (periplasm) | ATP [cytosol] + H2O [cytosol] + Nitrate [periplasm] => ADP [cytosol] + H+ [cytosol] + Nitrate [cytosol] + Phosphate [cytosol] | several | 3.6.3.26 | k141_31_138 | -
Nitrate transport in via proton symport (periplasm) | H+ [periplasm] + Nitrate [periplasm] => H+ [cytosol] + Nitrate [cytosol] | several | - | k141_71_36 | -
Ornithine transport via ABC system (periplasm) | ATP [cytosol] + H2O [cytosol] + Ornithine [periplasm] => ADP [cytosol] + H+ [cytosol] + Ornithine [cytosol] + Phosphate [cytosol] | several | 3.6.3.21 | k141_100_7 | -
Phosphatidate transport via ABC system (n-C12:0, periplasm) | ATP [cytosol] + H2O [cytosol] + 1,2-didodecanoyl-sn-glycerol 3-phosphate [cytosol] => ADP [cytosol] + H+ [cytosol] + 1,2-didodecanoyl-sn-glycerol 3-phosphate [periplasm] + Phosphate [cytosol] | several | - | k141_100_28 | -

Subsystem: Transport, Inner Membrane